Path2Models BMID000000141236: Peptidoglycan biosynthesis
Organism: Streptococcus pyogenes serotype M5 (strain Manfredo)
17 reactions and 15 genes.
The model assigns no subsystems; reactions are grouped by the KEGG pathway of their KEGG reaction, so a group may be only a fragment of its pathway. Arrows are two-way because the pipeline did not curate directions.

1. UDP-N-acetylmuramoyl-L-alanyl-D-glutamyl-meso-2,6-diaminoheptanedioate:D-alanyl-D-alanine ligase(ADP-forming) (MNXR5251_i), EC 6.3.2.10, 6.3.2.15
   H(+) + UDP-N-acetylmuramoyl-L-alanyl-D-glutamyl-6-carboxy-L-lysyl-D-alanyl-D-alanine + ADP + phosphate <-> UDP-N-acetylmuramoyl-L-alanyl-D-gamma-glutamyl-meso-2,6-diaminoheptanedioate(4-) + ATP + D-alanyl-D-alanine  (intracellular)
   Genes: SpyM50703

2. D-alanine:D-alanine ligase (ADP-forming) (MNXR614_i), EC 6.3.2.4
   H(+) + D-alanyl-D-alanine + ADP + phosphate <-> 2 D-alanine zwitterion + ATP  (intracellular)
   Genes: SpyM50702

3. UDP-N-acetylmuramoyl-L-alanyl-D-glutamyl-L-lysine:alanyl-D-alanine ligase (ADP-forming) (MNXR56012_i), EC 6.3.2.10
   H(+) + ADP + UDP-N-acetyl-alpha-D-muramoyl-L-alanyl-gamma-D-glutamyl-L-lysyl-D-alanyl-D-alanine + phosphate <-> ATP + D-alanyl-D-alanine + UDP-N-acetylmuramoyl-L-alanyl-D-gamma-glutamyl-L-lysine(3-)  (intracellular)
   Genes: SpyM50703

4. UDP-N-acetylmuramoyl-L-alanyl-D-glutamate:L-lysine gamma-ligase (ADP-forming) (MNXR55972_i), EC 6.3.2.7
   H(+) + ADP + UDP-N-acetylmuramoyl-L-alanyl-D-gamma-glutamyl-L-lysine(3-) + phosphate <-> ATP + L-lysinium(1+) + UDP-N-acetylmuramoyl-L-alanyl-D-glutamate(4-)  (intracellular)
   Genes: SpyM51533

5. UDP-N-acetylmuramoyl-L-alanyl-D-glutamate:(L)-meso-2,6-diaminoheptanedioate gamma-ligase (ADP-forming) (MNXR5186_i), EC 6.3.2.13
   H(+) + UDP-N-acetylmuramoyl-L-alanyl-D-gamma-glutamyl-meso-2,6-diaminoheptanedioate(4-) + ADP + phosphate <-> ATP + meso-2,6-diaminopimelic acid dizwitterion + UDP-N-acetylmuramoyl-L-alanyl-D-glutamate(4-)  (intracellular)
   Genes: SpyM50999

6. UDP-N-acetylmuramoyl-L-alanine:D-glutamate ligase(ADP-forming) (MNXR5205_i), EC 6.3.2.9
   H(+) + ADP + phosphate + UDP-N-acetylmuramoyl-L-alanyl-D-glutamate(4-) <-> UDP-N-acetylmuramoyl-L-alaninate(3-) + ATP + D-glutamate  (intracellular)
   Genes: SpyM50599

7. UDP-N-acetylmuramate:L-alanine ligase (ADP-forming) (MNXR55986_i), EC 6.3.2.8
   H(+) + UDP-N-acetylmuramoyl-L-alaninate(3-) + ADP + phosphate <-> ATP + L-alanine zwitterion + UDP-N-acetyl-alpha-D-muramate  (intracellular)
   Genes: SpyM51565

8. UDP-N-acetylmuramate:NADP+ oxidoreductase (MNXR56251_i), EC 1.1.1.158
   H(+) + NADH(2-) + UDP-N-acetyl-3-O-(1-carboxylatovinyl)-alpha-D-glucosamine <-> UDP-N-acetyl-alpha-D-muramate + NAD(+)  (intracellular)
   Genes: SpyM50963

9. UDP-N-acetylmuramate:NADP+ oxidoreductase (MNXR55988_i), EC 1.1.1.158
   H(+) + UDP-N-acetyl-3-O-(1-carboxylatovinyl)-alpha-D-glucosamine + NADPH <-> NADP(+) + UDP-N-acetyl-alpha-D-muramate  (intracellular)
   Genes: SpyM50963

10. undecaprenyl-diphosphate phosphohydrolase (MNXR56541_i), EC 3.6.1.27
   H2O + Undecaprenyl diphosphate <-> H(+) + ditrans,octacis-undecaprenyl phosphate + phosphate  (intracellular)
   Genes: SpyM50217

11. UDPMurAc(oyl-L-Ala-D-gamma-Glu-L-Lys-D-Ala-D-Ala):undecaprenyl-phosphate phospho-N-acetylmuramoyl-pentapeptide-transferase (MNXR59903_i), EC 2.7.8.13
   undecaprenyldiphosphonato-N-acetylmuramoyl-L-alanyl-D-gamma-glutamyl-L-lysyl-D-alanyl-D-alanine + UMP(2-) <-> UDP-N-acetyl-alpha-D-muramoyl-L-alanyl-gamma-D-glutamyl-L-lysyl-D-alanyl-D-alanine + ditrans,octacis-undecaprenyl phosphate  (intracellular)
   Genes: SpyM50426

12. UDP-N-acetylmuramoyl-L-alanyl-gamma-D-glutamyl-meso-2,6-diaminopimeloyl-D-alanyl-D-alanine:undecaprenyl-phosphate phospho-N-acetylmuramoyl-pentapeptide-transferase (MNXR36199_i), EC 2.7.8.13
   UDP-N-acetylmuramoyl-L-alanyl-D-glutamyl-6-carboxy-L-lysyl-D-alanyl-D-alanine + ditrans,octacis-undecaprenyl phosphate <-> N-acetylmuramoyl-L-alanyl-D-glutamyl-meso-2,6-diaminopimelyl-D-alanyl-D-alanine-diphosphoundecaprenol + UMP(2-)  (intracellular)
   Genes: SpyM50426

13. UDP-N-acetyl-D-glucosamine:undecaprenyl-diphospho-N-acetylmuramoyl-L-alanyl-gamma-D-glutamyl-meso-2,6-diaminopimeloyl-D-alanyl-D-alanine 4-beta-N-acetylglucosaminlytransferase (MNXR55985_i), EC 2.4.1.227
   H(+) + N-acetylmuramoyl-L-alanyl-D-glutamyl-meso-2,6-diaminopimelyl-D-alanyl-D-alanine-diphosphoundecaprenyl-N-acetylglucosamine + UDP <-> N-acetylmuramoyl-L-alanyl-D-glutamyl-meso-2,6-diaminopimelyl-D-alanyl-D-alanine-diphosphoundecaprenol + UDP-N-acetyl-alpha-D-glucosamine(2-)  (intracellular)
   Genes: SpyM50600

14. Phosphoenolpyruvate:UDP-N-acetyl-D-glucosamine 1-carboxyvinyl-transferase (MNXR55980_i), EC 2.5.1.7
   UDP-N-acetyl-alpha-D-glucosamine(2-) + phosphoenolpyruvate <-> UDP-N-acetyl-3-O-(1-carboxylatovinyl)-alpha-D-glucosamine + phosphate  (intracellular)
   Genes: SpyM50752 or SpyM51224

15. UDP-N-acetyl-D-glucosamine:N-acetyl-alpha-D-muramyl(oyl-L-Ala-gamma-D-Glu-L-Lys-D-Ala-D-Ala)-diphosphoundecaprenol 4-beta-N-acetylglucosaminlytransferase (MNXR55984_i), EC 2.4.1.227
   H(+) + undecaprenyldiphosphonato-N-acetyl-(N-acetylglucosaminyl)muramoyl-L-alanyl-gamma-D-glutamyl-L-lysyl-D-alanyl-D-alanine + UDP <-> undecaprenyldiphosphonato-N-acetylmuramoyl-L-alanyl-D-gamma-glutamyl-L-lysyl-D-alanyl-D-alanine + UDP-N-acetyl-alpha-D-glucosamine(2-)  (intracellular)
   Genes: SpyM50600

16. L-alanyl-tRNA:undecaprenyl-diphospho-N-acetylmuramoyl-(N-acetylglucosamine)-L-alanyl-gamma-D-glutamyl-L-lysyl-(L-alanyl)-D-alanyl-D-alanine alanyltransferase (MNXR60920_i), EC 2.3.2.-
   Undecaprenyl-diphospho-N-acetylmuramoyl-(N-acetylglucosamine)-L-alanyl-gamma-D-glutamyl-L-lysyl-(L-alanyl-L-alanyl)-D-alanyl-D-alanine + tRNA(Ala) <-> Undecaprenyl-diphospho-N-acetylmuramoyl-(N-acetylglucosamine)-L-alanyl-gamma-D-glutamyl-L-lysyl-(L-alanyl)-D-alanyl-D-alanine + Ala-tRNA(Ala)  (intracellular)
   Genes: SpyM51353

17. L-alanyl-tRNA:undecaprenyl-diphospho-N-acetylmuramoyl-(N-acetylglucosamine)-L-alanyl-gamma-D-glutamyl-L-lysyl-D-alanyl-D-alanine N6-alanyltransferase (MNXR60919_i), EC 2.3.2.10
   undecaprenyldiphosphonato-N-acetyl-(N-acetylglucosaminyl)muramoyl-L-alanyl-gamma-D-glutamyl-L-lysyl-D-alanyl-D-alanine + Ala-tRNA(Ala) <-> Undecaprenyl-diphospho-N-acetylmuramoyl-(N-acetylglucosamine)-L-alanyl-gamma-D-glutamyl-L-lysyl-(L-alanyl)-D-alanyl-D-alanine + tRNA(Ala)  (intracellular)
   Genes: SpyM50878 or SpyM51352